Tyrosine, Tryptophan, and Phenylalanine Metabolism in an organism or community that the file does not name
Subsystem of E. coli iJR904 (bioasp/meneco-pp), a genome-scale metabolic model of an organism or community that the file does not name. It holds 16 reactions.
The model file names no subsystems; reactions are grouped by the subsystem or pathway that their identifiers have in BiGG, VMH, KEGG or MetaCyc, so a group may be only a fragment of its pathway.

1. 3-deoxy-D-arabino-heptulosonate 7-phosphate synthetase, EC 2.5.1.54
   D-Erythrose 4-phosphate + H2O + Phosphoenolpyruvate -> Phosphate + 2-Dehydro-3-deoxy-D-arabino-heptonate 7-phosphate  (cytosol)

2. 3-dehydroquinate synthase, EC 4.2.3.4
   2-Dehydro-3-deoxy-D-arabino-heptonate 7-phosphate -> Phosphate + 3-Dehydroquinate  (cytosol)

3. 3-phosphoshikimate 1-carboxyvinyltransferase, EC 2.5.1.19
   Phosphoenolpyruvate + Shikimate 5-phosphate <-> Phosphate + 5-O-(1-Carboxyvinyl)-3-phosphoshikimate  (cytosol)

4. Chorismate synthase, EC 4.2.3.5
   5-O-(1-Carboxyvinyl)-3-phosphoshikimate -> Phosphate + Chorismate  (cytosol)

5. Anthranilate synthase, EC 4.1.3.27
   Chorismate + gln-L -> Pyruvate + H+ + glu-L + Anthranilate  (cytosol)

6. Anthranilate phosphoribosyltransferase, EC 2.4.2.18
   Anthranilate + 5-Phospho-alpha-D-ribose 1-diphosphate -> N-(5-Phospho-D-ribosyl)anthranilate + Diphosphate  (cytosol)

7. Phosphoribosylanthranilate isomerase (irreversible), EC 5.3.1.24
   N-(5-Phospho-D-ribosyl)anthranilate -> 1-(2-Carboxyphenylamino)-1-deoxy-D-ribulose 5-phosphate  (cytosol)

8. Indole-3-glycerol-phosphate synthase, EC 4.1.1.48
   1-(2-Carboxyphenylamino)-1-deoxy-D-ribulose 5-phosphate + H+ -> CO2 + C'-(3-Indolyl)-glycerol 3-phosphate + H2O  (cytosol)

9. Tryptophan synthase (indoleglycerol phosphate), EC 4.2.1.20
   C'-(3-Indolyl)-glycerol 3-phosphate + ser-L -> trp-L + H2O + Glyceraldehyde 3-phosphate  (cytosol)

10. Tryptophanase (L-tryptophan), EC 4.1.99.1
   H2O + trp-L <-> Pyruvate + Indole + Ammonium  (cytosol)

11. Tryptophan synthase (indole), EC 4.2.1.122, 4.2.1.20
   Indole + ser-L -> trp-L + H2O  (cytosol)

12. Tryptophan synthase (indoleglycerol phosphate), EC 4.1.2.8, 4.2.1.20
   C'-(3-Indolyl)-glycerol 3-phosphate -> Indole + Glyceraldehyde 3-phosphate  (cytosol)

13. Chorismate mutase, EC 5.4.99.5
   Chorismate -> Prephenate  (cytosol)

14. Prephenate dehydrogenase, EC 1.3.1.12
   NAD+ + Prephenate -> CO2 + NADH + 3-(4-Hydroxyphenyl)pyruvate  (cytosol)

15. Prephenate dehydratase, EC 4.2.1.51, 4.2.1.91
   H+ + Prephenate -> CO2 + Phenylpyruvate + H2O  (cytosol)

16. Shikimate dehydrogenase, EC 1.1.1.25, 1.1.1.282
   3-Dehydroshikimate + H+ + NADPH <-> Shikimate + NADP+  (cytosol)